EMBL GEMs Laribacter hongkongensis HLHK9: Glycolysis / Gluconeogenesis
Organism: Laribacter hongkongensis HLHK9
14 reactions and 19 genes.
The model file names no subsystems; reactions are grouped by the subsystem or pathway that their identifiers have in BiGG, VMH, KEGG or MetaCyc, so a group may be only a fragment of its pathway.

1. Enolase (ENO), EC 4.2.1.11
   D-Glycerate 2-phosphate <-> H2O + Phosphoenolpyruvate  (cytosol)
   Genes: WP_012696032.1

2. Pyruvate kinase (PYK), EC 2.7.1.40
   ADP + H+ + Phosphoenolpyruvate -> ATP + Pyruvate  (cytosol)
   Genes: WP_012696053.1

3. Pyruvate dehydrogenase (PDH), EC 2.3.1.12
   Coenzyme A + Nicotinamide adenine dinucleotide + Pyruvate -> Acetyl-CoA + CO2 + Nicotinamide adenine dinucleotide - reduced  (cytosol)
   Genes: (WP_012695622.1 and WP_012695623.1 and WP_012695624.1) or (WP_012695623.1 and WP_012695624.1 and WP_012696967.1) or (WP_012695623.1 and WP_012695624.1 and WP_012697881.1)

4. Phosphoenolpyruvate synthase (PPS), EC 2.7.9.2
   ATP + H2O + Pyruvate -> AMP + 2 H+ + Phosphoenolpyruvate + Phosphate  (cytosol)
   Genes: WP_012698110.1

5. Fructose-bisphosphate aldolase (FBA), EC 4.1.2.13
   D-Fructose 1,6-bisphosphate <-> Dihydroxyacetone phosphate + Glyceraldehyde 3-phosphate  (cytosol)
   Genes: WP_012695534.1

6. Triose-phosphate isomerase (TPI), EC 5.3.1.1
   Dihydroxyacetone phosphate <-> Glyceraldehyde 3-phosphate  (cytosol)
   Genes: WP_012696010.1

7. Glyceraldehyde-3-phosphate dehydrogenase (GAPD), EC 1.2.1.59
   Glyceraldehyde 3-phosphate + Nicotinamide adenine dinucleotide + Phosphate <-> 3-Phospho-D-glyceroyl phosphate + H+ + Nicotinamide adenine dinucleotide - reduced  (cytosol)
   Genes: WP_012695537.1

8. Phosphoglycerate kinase (PGK), EC 2.7.2.3
   3-Phospho-D-glycerate + ATP <-> 3-Phospho-D-glyceroyl phosphate + ADP  (cytosol)
   Genes: WP_012695536.1

9. Fructose-bisphosphatase (FBP), EC 3.1.3.11
   D-Fructose 1,6-bisphosphate + H2O -> D-Fructose 6-phosphate + Phosphate  (cytosol)
   Genes: WP_012697590.1 or WP_034985459.1

10. Glucose-6-phosphate isomerase (PGI), EC 5.3.1.9
   D-Glucose 6-phosphate <-> D-Fructose 6-phosphate  (cytosol)
   Genes: WP_012697786.1

11. Phosphoglycerate mutase (PGM), EC 5.4.2.12
   D-Glycerate 2-phosphate <-> 3-Phospho-D-glycerate  (cytosol)
   Genes: WP_012697644.1 or WP_012698206.1

12. Glycogen phosphorylase (GLCP)
   Glycogen + Phosphate -> D-Glucose 1-phosphate  (cytosol)

13. Glucose-1-phosphate adenylyltransferase (GLGC), EC 2.7.7.27
   ATP + D-Glucose 1-phosphate + H+ -> ADPglucose + Diphosphate  (cytosol)
   Genes: WP_012698318.1

14. Glycogen synthase (ADPGlc) (GLCS1), EC 2.4.1.21
   ADPglucose -> ADP + Glycogen + H+  (cytosol)
   Genes: WP_081433566.1